Glycerol metabolism (glycerolipid metabolism) in Saccharomyces cerevisiae
Subsystem of Lahtvee2016 - Automatically generated model for S. cerevisiae - etoh60_1 (BioModels MODEL1511100006), a genome-scale metabolic model of Saccharomyces cerevisiae. It holds 11 reactions.

1. Dihydroxyacetone kinase 1, EC 2.7.1.29
   ATP + glycerone => ADP + glycerone phosphate  (cytosol)

2. Glycerol-3-phosphate dehydrogenase [NAD+] 1, EC 1.1.1.8
   NADH + glycerone phosphate => NAD(+) + sn-glycerol 3-phosphate  (cytosol)

3. Glycerol-3-phosphate O-acyltransferase 2, EC 2.3.1.15
   sn-glycerol 3-phosphate + acyl CoAs => CoA + acyl-sn-glycerol 3-phosphates  (cytosol)

4. Glycerol-3-phosphate O-acyltransferase 1, EC 2.3.1.15
   CoA + acyl-sn-glycerol 3-phosphates => sn-glycerol 3-phosphate + acyl CoAs  (cytosol)

5. Diacylglycerol O-acyltransferase 1, EC 2.3.1.20
   diglycerides + acyl CoAs => CoA + triglycerides  (cytosol)

6. Lipase 5, EC 3.1.1.3
   H2O + triglycerides => diglycerides + acyl acids  (cytosol)

7. Dihydroxyacetone phosphate acyltransferase 2, EC 2.3.1.42
   glycerone phosphate + acyl CoAs => CoA + acylglycerone phosphates  (cytosol)

8. NADPH-dependent 1-acyldihydroxyacetone phosphate reductase, EC 1.1.1.101
   NADPH + acylglycerone phosphates => NADP(+) + acyl-sn-glycerol 3-phosphates  (cytosol)

9. Dihydroxyacetone phosphate acyltransferase 1, EC 2.3.1.42
   CoA + acylglycerone phosphates => glycerone phosphate + acyl CoAs  (cytosol)

10. Glycerol-3-phosphate dehydrogenase, mitochondrial, EC 1.1.99.5
   FAD [mitochondria] + sn-glycerol 3-phosphate [cytosol] => FADH2 [mitochondria] + glycerone phosphate [cytosol]

11. Glycerol kinase, EC 2.7.1.30
   ATP + glycerol => ADP + sn-glycerol 3-phosphate  (cytosol)